Cardiolipin Biosynthesis CL(13:0/i-13:0/i-15:0/21:0) (SMP0197273)

Organism: Homo sapiens
Category: Metabolite Pathway / Metabolic

Summary:
Cardiolipin (CL) is an important component of the inner mitochondrial membrane where it constitutes about 20% of the total lipid composition. It is essential for the optimal function of numerous enzymes that are involved in mitochondrial energy metabolism (Wikipedia). Cardiolipin biosynthesis occurs mainly in the mitochondria, but there also exists an alternative synthesis route for CDP-diacylglycerol that takes place in the endoplasmic reticulum. This second route may supplement this pathway. All membrane-localized enzymes are coloured dark green in the image. First, dihydroxyacetone phosphate (or glycerone phosphate) from glycolysis is used by the cytosolic enzyme glycerol-3-phosphate dehydrogenase [NAD(+)] to synthesize sn-glycerol 3-phosphate. Second, the mitochondrial outer membrane enzyme glycerol-3-phosphate acyltransferase esterifies an acyl-group to the sn-1 position of sn-glycerol 3-phosphate to form 1-acyl-sn-glycerol 3-phosphate (lysophosphatidic acid or LPA). Third, the enzyme 1-acyl-sn-glycerol-3-phosphate acyltransferase converts LPA into phosphatidic acid (PA or 1,2-diacyl-sn-glycerol 3-phosphate) by esterifying an acyl-group to the sn-2 position of the glycerol backbone. PA is then transferred to the inner mitochondrial membrane to continue cardiolipin synthesis. Fourth, magnesium-dependent phosphatidate cytidylyltransferase catalyzes the conversion of PA into CDP-diacylglycerol. Fifth, CDP-diacylglycerol--glycerol-3-phosphate 3-phosphatidyltransferase synthesizes phosphatidylglycerophosphate (PGP). Sixth, phosphatidylglycerophosphatase and protein-tyrosine phosphatase dephosphorylates PGP to form phosphatidylglycerol (PG). Last, cardiolipin synthase catalyzes the synthesis of cardiolipin by transferring a phosphatidyl group from a second CDP-diacylglycerol to PG. It requires a divalent metal cation cofactor.

Proteins:
Glycerol-3-phosphate dehydrogenase [NAD(+)], cytoplasmic (GPD1, P21695); 1-Acyl-sn-glycerol-3-phosphate acyltransferase epsilon (AGPAT5, Q9NUQ2); Phosphatidate cytidylyltransferase 2 (CDS2, O95674); CDP-diacylglycerol--glycerol-3-phosphate 3-phosphatidyltransferase, mitochondrial (PGS1, Q32NB8); Phosphatidylglycerophosphatase and protein-tyrosine phosphatase 1 (PTPMT1, Q8WUK0); Cardiolipin synthase (CRLS1, Q9UJA2); Glycerol-3-phosphate acyltransferase

Genes in the diagram:
GPAM

Metabolites:
Coenzyme A; Cytidine monophosphate; Cytidine triphosphate; Dihydroxyacetone phosphate; Glycerol 3-phosphate; Hydrogen Ion; Isotridecanoyl-CoA; NAD; NADH; PG(16:0/16:0); Phosphate; Pyrophosphate; Tridecanoyl-CoA; Water

Reactions among these elements:
1. Dihydroxyacetone phosphate + NADH => Glycerol 3-phosphate + NAD; catalyst: Glycerol-3-phosphate dehydrogenase [NAD(+)], cytoplasmic (GPD1)

References:
PMID 16678169, PMID 21173190, PMID 22409430, PMID 18238778, PMID 24549054, PMID 7772607, PMID 14702039, PMID 17974005